Vitamin B6 metabolism in Streptococcus salivarius K12
Subsystem of AGORA2 Streptococcus salivarius K12, a genome-scale metabolic model of Streptococcus salivarius K12, version 2.01. It holds 8 reactions and 11 genes.

1. Erythrose 4-phosphate dehydrogenase, EC 1.2.1.72
   D-Erythrose 4-phosphate + H2O + NAD+ <-> 4-Phospho-D-erythronate + 2 H+ + NADH  (cytosol)
   Genes: 1200793.3.1782.peg

2. Erythronate 4-phosphate (4per) dehydrogenase, EC 1.1.1.290
   4-Phospho-D-erythronate + NAD+ <-> H+ + NADH + 2-Oxo-3-hydroxy-4-phosphobutanoate  (cytosol)
   Genes: 1200793.3.1484_4.peg

3. O-Phospho-4-hydroxy-L-threonine:2-oxoglutarate aminotransferase, EC 2.6.1.52
   L-glutamate + 2-Oxo-3-hydroxy-4-phosphobutanoate <-> 2-Oxoglutarate + O-Phospho-4-hydroxy-L-threonine  (cytosol)
   Genes: 1200793.3.1486.peg

4. 4-Hydroxy-L-threonine synthase, EC 4.2.3.1
   H2O + O-Phospho-4-hydroxy-L-threonine -> 4-Hydroxy-L-threonine + phosphate  (cytosol)
   Genes: WP_002892055.1 or RSSL_RS09640

5. Pyridoxine biosynthesis glutamine amidotransferase, EC 2.4.2.-
   Glyceraldehyde 3-phosphate + L-glutamine + D-ribulose 5-phosphate(2-) -> L-glutamate + 3 H2O + H+ + phosphate + Pyridoxal 5-phosphate  (cytosol)
   Genes: RSSL_RS06860 or RSSL_RS06865

6. Pyridoxamine Kinase, EC 2.7.1.35
   ATP + Pyridoxamine -> ADP + H+ + Pyridoxamine 5-phosphate  (cytosol)
   Genes: RSSL_RS06245 or (RSSL_RS02400 or WP_002890169.1)

7. Pyridoxal Kinase, EC 2.7.1.35
   ATP + Pyridoxal -> ADP + H+ + Pyridoxal 5-phosphate  (cytosol)
   Genes: 1200793.3.1201_11.peg

8. Pyridoxine Kinase, EC 2.7.1.35
   ATP + Pyridoxine -> ADP + H+ + Pyridoxine 5-phosphate  (cytosol)
   Genes: RSSL_RS06245 or (RSSL_RS02400 or WP_002890169.1)